One subsystem of BPE_RA8 (Devlin-Moyer/macaw), a genome-scale metabolic model of an organism or community that the file does not name: 3 reactions and 4 genes.

1. S-lactoylglutathione hydrolase;hydroxyacylglutathione hydrolase;glyoxalase II (cytoplasmic), EC 3.1.2.6
   (R)-S-lactoylglutathione + H2O -> (R)-lactate + glutathione + H+  (system)
   Genes: BP3213 or BP3750

2. D-lactate dehydrogenase, EC 1.1.5.12
   (R)-lactate + UQ -> pyruvate + UQH2  (system)
   Genes: BP0651

3. glyoxalase I, EC 4.4.1.5
   (R)-S-lactoylglutathione <-> glutathione + methylglyoxal  (system)
   Genes: BP0038

Genes: BP0651, BP3213, BP3750, BP0038

Subsystem: methylglyoxal degradation I